A KEGG organism pathway
Organism: Bartonella sp. JB63 (Prokaryotes > Bacteria > Alphaproteobacteria > Bartonella)
Genes are placed on KEGG's reference pathway by orthology. The organism may not use every step.

## Reactions
di-trans,poly-cis-Undecaprenyl diphosphate => di-trans,poly-cis-Undecaprenyl phosphate. di-trans,poly-cis-Undecaprenyl diphosphate + H2O <=> di-trans,poly-cis-Undecaprenyl phosphate + Orthophosphate (R05627, EC 3.6.1.27). Catalysed by undecaprenyl-diphosphatase: BJB63x_003950.

This pathway is Teichoic acid biosynthesis - Bartonella sp. JB63.
KEGG pathway barj00552
Class: Metabolism > Glycan biosynthesis and metabolism

Teichoic acids (TAs) are a class of cell surface glycopolymers found in the cell wall of Gram-positive bacteria. They are anionic polymers consisting of glycerol phosphate (GroP) or ribitol phosphate (RboP) repeat units linked by phosphodiester bonds. There are two types of teichoic acids: wall teichoic acid (WTA), which is attached to peptidoglycan by a disaccharide linkage unit, and lipoteichoic acid (LTA), which is attached to the plasma membrane by the Glc-DAG anchor. The repat units of both WTA and LTA may further be modified by glycosyl residues and/or D-alanine esters, generating structural variations.
